Cardiolipin Biosynthesis CL(10:0/a-15:0/i-19:0/25:0) (SMP0179858, PW181550)

Organism: Homo sapiens
Category: Metabolic

Description:
Cardiolipin (CL) is an important component of the inner mitochondrial membrane where it constitutes about 20% of the total lipid composition. It is essential for the optimal function of numerous enzymes that are involved in mitochondrial energy metabolism (Wikipedia). Cardiolipin biosynthesis occurs mainly in the mitochondria, but there also exists an alternative synthesis route for CDP-diacylglycerol that takes place in the endoplasmic reticulum. This second route may supplement this pathway. All membrane-localized enzymes are coloured dark green in the image. First, dihydroxyacetone phosphate (or glycerone phosphate) from glycolysis is used by the cytosolic enzyme glycerol-3-phosphate dehydrogenase [NAD(+)] to synthesize sn-glycerol 3-phosphate. Second, the mitochondrial outer membrane enzyme glycerol-3-phosphate acyltransferase esterifies an acyl-group to the sn-1 position of sn-glycerol 3-phosphate to form 1-acyl-sn-glycerol 3-phosphate (lysophosphatidic acid or LPA). Third, the enzyme 1-acyl-sn-glycerol-3-phosphate acyltransferase converts LPA into phosphatidic acid (PA or 1,2-diacyl-sn-glycerol 3-phosphate) by esterifying an acyl-group to the sn-2 position of the glycerol backbone. PA is then transferred to the inner mitochondrial membrane to continue cardiolipin synthesis. Fourth, magnesium-dependent phosphatidate cytidylyltransferase catalyzes the conversion of PA into CDP-diacylglycerol. Fifth, CDP-diacylglycerol--glycerol-3-phosphate 3-phosphatidyltransferase synthesizes phosphatidylglycerophosphate (PGP). Sixth, phosphatidylglycerophosphatase and protein-tyrosine phosphatase dephosphorylates PGP to form phosphatidylglycerol (PG). Last, cardiolipin synthase catalyzes the synthesis of cardiolipin by transferring a phosphatidyl group from a second CDP-diacylglycerol to PG. It requires a divalent metal cation cofactor.

Proteins:
Glycerol-3-phosphate dehydrogenase [NAD(+)], cytoplasmic (GPD1, P21695); 1-Acyl-sn-glycerol-3-phosphate acyltransferase epsilon (AGPAT5, Q9NUQ2); Phosphatidate cytidylyltransferase 2 (CDS2, O95674); CDP-diacylglycerol--glycerol-3-phosphate 3-phosphatidyltransferase, mitochondrial (PGS1, Q32NB8); Phosphatidylglycerophosphatase and protein-tyrosine phosphatase 1 (PTPMT1, Q8WUK0); Glycerol-3-phosphate acyltransferase

Genes in the diagram:
GPAM

Metabolites:
Anteisopentadecanoyl-CoA; Coenzyme A; Cytidine monophosphate; Cytidine triphosphate; Decanoyl-CoA; Dihydroxyacetone phosphate; Glycerol 3-phosphate; Hydrogen Ion; LysoPA(10:0/0:0); NAD; NADH; PA(10:0/a-15:0); PG(16:0/16:0); Phosphate; Pyrophosphate; Water

Reactions among these elements:
1. Dihydroxyacetone phosphate + NADH => Glycerol 3-phosphate + NAD; enzyme: Glycerol-3-phosphate dehydrogenase [NAD(+)], cytoplasmic (GPD1)
2. Decanoyl-CoA + Glycerol 3-phosphate => Coenzyme A + LysoPA(10:0/0:0); enzyme: Glycerol-3-phosphate acyltransferase (GPAM), glycerol-3-phosphate acyltransferase
3. LysoPA(10:0/0:0) + Anteisopentadecanoyl-CoA => Coenzyme A + PA(10:0/a-15:0); enzyme: 1-Acyl-sn-glycerol-3-phosphate acyltransferase epsilon

References:
PMID 16678169, PMID 21173190, PMID 22409430, PMID 18238778, PMID 16460752, PMID 24549054, PMID 7772607, PMID 14702039, PMID 17974005